# Metabolic pathways - Nocardia nova (part 10 of 10)
KEGG pathway nno01100
Organism: Nocardia nova (Prokaryotes > Bacteria > Actinomycetota > Nocardia)
Genes are placed on KEGG's reference pathway by orthology. The organism may not use every step.

## Further reactions
Nicotinamide D-ribonucleotide <=> Nicotinate D-ribonucleotide. Nicotinamide D-ribonucleotide + H2O <=> Nicotinate D-ribonucleotide + Ammonia (R02322, EC 3.5.1.42). Catalysed by nicotinamide-nucleotide amidase: NONO_c54150.
2,4-Diketo-3-deoxy-L-fuconate <=> (S)-Lactate. 2,4-Diketo-3-deoxy-L-fuconate + H2O <=> (S)-Lactate + Pyruvate (R10691, EC 3.7.1.26). Catalysed by 2,4-didehydro-3-deoxy-L-rhamnonate hydrolase: NONO_c37810.
Deoxycytidine <=> Deoxyuridine. Deoxycytidine + H2O <=> Deoxyuridine + Ammonia (R02485, EC 3.5.4.5). Catalysed by cytidine deaminase: NONO_c11150.
Deoxyuridine <=> dUMP. dUMP + H2O <=> Deoxyuridine + Orthophosphate (R02102, EC 3.1.3.5). Catalysed by 5'-nucleotidase: NONO_c21370; 5'-nucleotidase: NONO_c72260.
Deoxyuridine <=> Uracil. Deoxyuridine + Orthophosphate <=> Uracil + 2-Deoxy-D-ribose 1-phosphate (R02484, EC 2.4.2.4, 2.4.2.1). Catalysed by thymidine phosphorylase: deoA; purine-nucleoside phosphorylase: punA.
(R)-S-Lactoylglutathione <=> Methylglyoxal. (R)-S-Lactoylglutathione <=> Glutathione + Methylglyoxal (R02530, EC 4.4.1.5). Catalysed by lactoylglutathione lyase: NONO_c27200, NONO_c27750.
beta-D-Fructose 6-phosphate <=> alpha-D-Glucose 6-phosphate. alpha-D-Glucose 6-phosphate <=> beta-D-Fructose 6-phosphate (R02740, EC 5.3.1.9). Catalysed by glucose-6-phosphate isomerase: pgi1, pgi2.
2-Deoxy-D-ribose 5-phosphate <=> D-Glyceraldehyde 3-phosphate. 2-Deoxy-D-ribose 5-phosphate <=> D-Glyceraldehyde 3-phosphate + Acetaldehyde (R01066, EC 4.1.2.4). Catalysed by deoxyribose-phosphate aldolase: deoC (NONO_c70720).
2-Deoxy-D-ribose 5-phosphate <=> Deoxyribose. 2-Deoxy-D-ribose 5-phosphate + ADP <=> Deoxyribose + ATP (R02750, EC 2.7.1.15). Catalysed by ribokinase: NONO_c58730.
3-Oxoacyl-[acyl-carrier protein] <=> (3R)-3-Hydroxyacyl-[acyl-carrier protein]. (3R)-3-Hydroxyacyl-[acyl-carrier protein] + NADP+ <=> 3-Oxoacyl-[acyl-carrier protein] + NADPH + H+ (R02767, EC 1.1.1.100). Catalysed by 3-oxoacyl-[acyl-carrier protein] reductase: NONO_c05140, NONO_c18350, NONO_c20490, fabG4, fabG6, fabG10, NONO_c28440, NONO_c33020, NONO_c33450, NONO_c33490, NONO_c36480, NONO_c38330, NONO_c38510, NONO_c42460, NONO_c43100, NONO_c44080, NONO_c46760, NONO_c48330, NONO_c52160, NONO_c74110, NONO_c75680.
UDP-N-acetylmuramoyl-L-alanine <=> UDP-N-acetylmuramoyl-L-alanyl-D-glutamate. ATP + UDP-N-acetylmuramoyl-L-alanine + D-Glutamate <=> ADP + Orthophosphate + UDP-N-acetylmuramoyl-L-alanyl-D-glutamate (R02783, EC 6.3.2.9). Catalysed by UDP-N-acetylmuramoylalanine--D-glutamate ligase: murD (NONO_c23660).
UDP-N-acetylmuramoyl-L-alanyl-gamma-D-glutamyl-L-lysine <=> UDPMurNAc(oyl-L-Ala-D-gamma-Glu-L-Lys-D-Ala-D-Ala). ATP + UDP-N-acetylmuramoyl-L-alanyl-gamma-D-glutamyl-L-lysine + D-Alanyl-D-alanine <=> ADP + Orthophosphate + UDPMurNAc(oyl-L-Ala-D-gamma-Glu-L-Lys-D-Ala-D-Ala) (R04573, EC 6.3.2.10). Catalysed by UDP-N-acetylmuramoyl-tripeptide--D-alanyl-D-alanine ligase: murF.
UDPMurNAc(oyl-L-Ala-D-gamma-Glu-L-Lys-D-Ala-D-Ala) <=> MurAc(oyl-L-Ala-D-gamma-Glu-L-Lys-D-Ala-D-Ala)-diphospho-undecaprenol. UDPMurNAc(oyl-L-Ala-D-gamma-Glu-L-Lys-D-Ala-D-Ala) + di-trans,poly-cis-Undecaprenyl phosphate <=> UMP + MurAc(oyl-L-Ala-D-gamma-Glu-L-Lys-D-Ala-D-Ala)-diphospho-undecaprenol (R05629, EC 2.7.8.13). Catalysed by phospho-N-acetylmuramoyl-pentapeptide-transferase: mraY1, mraY2.
MurAc(oyl-L-Ala-D-gamma-Glu-L-Lys-D-Ala-D-Ala)-diphospho-undecaprenol <=> Undecaprenyl-diphospho-N-acetylmuramoyl-(N-acetylglucosamine)-L-alanyl-gamma-D-glutamyl-L-lysyl-D-alanyl-D-alanine. MurAc(oyl-L-Ala-D-gamma-Glu-L-Lys-D-Ala-D-Ala)-diphospho-undecaprenol + UDP-N-acetyl-alpha-D-glucosamine <=> Undecaprenyl-diphospho-N-acetylmuramoyl-(N-acetylglucosamine)-L-alanyl-gamma-D-glutamyl-L-lysyl-D-alanyl-D-alanine + UDP (R05662, EC 2.4.1.227). Catalysed by UDP-N-acetylglucosamine--N-acetylmuramyl-(pentapeptide) pyrophosphoryl-undecaprenol N-acetylglucosamine transferase: murG.
Undecaprenyl-diphospho-N-acetylmuramoyl-(N-acetylglucosamine)-L-alanyl-gamma-D-glutamyl-L-lysyl-D-alanyl-D-alanine <=> Undecaprenyl-diphospho-N-acetylmuramoyl-(N-acetylglucosamine)-L-alanyl-D-isoglutaminyl-L-lysyl-D-alanyl-D-alanine. ATP + Undecaprenyl-diphospho-N-acetylmuramoyl-(N-acetylglucosamine)-L-alanyl-gamma-D-glutamyl-L-lysyl-D-alanyl-D-alanine + Ammonia <=> ADP + Orthophosphate + Undecaprenyl-diphospho-N-acetylmuramoyl-(N-acetylglucosamine)-L-alanyl-D-isoglutaminyl-L-lysyl-D-alanyl-D-alanine (R05030, EC 6.3.5.13). Catalysed by lipid II isoglutaminyl synthase (glutamine-hydrolysing): NONO_c03040; lipid II isoglutaminyl synthase (glutamine-hydrolysing): NONO_c03030.
XTP <=> Xanthosine 5'-phosphate. XTP + H2O <=> Xanthosine 5'-phosphate + Diphosphate (R02720, EC 3.6.1.66). Catalysed by XTP/dITP diphosphohydrolase: NONO_c12950.
5-Hydroxyindoleacetaldehyde <=> Serotonin. Serotonin + H2O + Oxygen <=> 5-Hydroxyindoleacetaldehyde + Ammonia + Hydrogen peroxide (R02908, EC 1.4.3.4). Catalysed by monoamine oxidase: NONO_c42320, NONO_c42340.
Pantetheine <=> Pantetheine 4'-phosphate. ATP + Pantetheine <=> ADP + Pantetheine 4'-phosphate (R02971, EC 2.7.1.33). Catalysed by type I pantothenate kinase: coaA; type III pantothenate kinase: coaX.
UDP-N-acetylmuramoyl-L-alanine <=> UDP-N-acetylmuramate. ATP + UDP-N-acetylmuramate + L-Alanine <=> ADP + Orthophosphate + UDP-N-acetylmuramoyl-L-alanine (R03193, EC 6.3.2.8). Catalysed by UDP-N-acetylmuramate--alanine ligase: murC (NONO_c23690).
O-Acetyl-L-homoserine <=> L-Cystathionine. O-Acetyl-L-homoserine + L-Cysteine <=> L-Cystathionine + Acetate (R03217, EC 2.5.1.48). Catalysed by cystathionine gamma-synthase: metB.
4-Trimethylammoniobutanal <=> 4-Trimethylammoniobutanoate. 4-Trimethylammoniobutanal + NAD+ + H2O <=> 4-Trimethylammoniobutanoate + NADH + H+ (R03283, EC 1.2.1.3). Catalysed by aldehyde dehydrogenase (NAD+): NONO_c20240, NONO_c27020, gbsA, NONO_c27870, dhaS3, NONO_c28270, NONO_c28580, NONO_c29940, NONO_c33090, NONO_c42100, NONO_c42850, NONO_c50720, NONO_c50740, NONO_c61390, NONO_c61610.
3-(2,3-Dihydroxyphenyl)propanoate <=> 2-Hydroxy-6-oxonona-2,4-diene-1,9-dioate. 3-(2,3-Dihydroxyphenyl)propanoate + Oxygen <=> 2-Hydroxy-6-oxonona-2,4-diene-1,9-dioate (R04376, EC 1.13.11.16). Catalysed by 2,3-dihydroxyphenylpropionate 1,2-dioxygenase: NONO_c29000.
2-Carboxy-2,5-dihydro-5-oxofuran-2-acetate <=> 2-Oxo-2,3-dihydrofuran-5-acetate. 2-Carboxy-2,5-dihydro-5-oxofuran-2-acetate <=> 2-Oxo-2,3-dihydrofuran-5-acetate + CO2 (R03470, EC 4.1.1.44). Catalysed by 4-carboxymuconolactone decarboxylase: NONO_c03430, NONO_c43130, NONO_c52620.
Cyanate <=> Carbamate. Cyanate + H+ + HCO3- <=> CO2 + Carbamate (R03546, EC 4.2.1.104). Catalysed by cyanate lyase: cynS (NONO_c15470).
Carbamate <=> Carbamoyl phosphate. ATP + Carbamate <=> ADP + Carbamoyl phosphate (R01395, EC 6.3.5.5). Catalysed by carbamoyl-phosphate synthase large subunit: carB; carbamoyl-phosphate synthase small subunit: carA.
D-Allose 6-phosphate <=> D-Allulose 6-phosphate (R09030, EC 5.3.1.6). Catalysed by ribose 5-phosphate isomerase B: rpiB.
L-Selenocysteine <=> L-Alanine + Hydrogen selenide. L-Selenocysteine + Reduced acceptor <=> Hydrogen selenide + L-Alanine + Acceptor (R03599, EC 4.4.1.16). Catalysed by cysteine desulfurase / selenocysteine lyase: NONO_c40630, sufS (NONO_c44320), egtE (NONO_c66380).
Aminoacetone <=> Methylglyoxal. Aminoacetone + H2O + Oxygen <=> Methylglyoxal + Ammonia + Hydrogen peroxide (R02529, EC 1.4.3.4). Catalysed by monoamine oxidase: NONO_c42320, NONO_c42340.
Phylloquinone <=> Phylloquinol. Phylloquinone + NADH + H+ <=> Phylloquinol + NAD+ (R03816, EC 1.6.5.2). Catalysed by NAD(P)H dehydrogenase (quinone): NONO_c65740; NAD(P)H dehydrogenase (quinone): NONO_c71230.
Glutaminyl-tRNA <=> L-Glutamyl-tRNA(Gln). Glutaminyl-tRNA + L-Glutamate + Orthophosphate + ADP <=> L-Glutamyl-tRNA(Gln) + L-Glutamine + ATP + H2O (R03905, EC 6.3.5.7). Catalysed by aspartyl-tRNA(Asn)/glutamyl-tRNA(Gln) amidotransferase subunit A: gatA1 (NONO_c26750), NONO_c46330, NONO_c54860, gatA2 (NONO_c57370); aspartyl-tRNA(Asn)/glutamyl-tRNA(Gln) amidotransferase subunit B: gatB (NONO_c57200); aspartyl-tRNA(Asn)/glutamyl-tRNA(Gln) amidotransferase subunit C: gatC (NONO_c57380).
3-Hydroxyisovaleryl-CoA <=> 3-Methylcrotonyl-CoA. 3-Hydroxyisovaleryl-CoA <=> 3-Methylcrotonyl-CoA + H2O (R04137, EC 4.2.1.17). Catalysed by enoyl-CoA hydratase: NONO_c12170, NONO_c19740, NONO_c40380, NONO_c52940; 3-hydroxyacyl-CoA dehydrogenase / enoyl-CoA hydratase / 3-hydroxybutyryl-CoA epimerase: NONO_c02870, NONO_c43850.
alpha-D-Galactosyl-(1->4)-beta-D-galactosyl-(1->4)-beta-D-glucosyl-(1<->1)-ceramide <=> Lactosylceramide. alpha-D-Galactosyl-(1->4)-beta-D-galactosyl-(1->4)-beta-D-glucosyl-(1<->1)-ceramide + H2O <=> D-Galactose + Lactosylceramide (R03618, EC 3.2.1.22). Catalysed by alpha-galactosidase: NONO_c48560.
(2S,3S)-3-Hydroxy-2-methylbutanoyl-CoA <=> 2-Methylacetoacetyl-CoA. (2S,3S)-3-Hydroxy-2-methylbutanoyl-CoA + NAD+ <=> 2-Methylacetoacetyl-CoA + NADH + H+ (R04203, EC 1.1.1.35). Catalysed by 3-hydroxyacyl-CoA dehydrogenase / enoyl-CoA hydratase / 3-hydroxybutyryl-CoA epimerase: NONO_c02870, NONO_c43850.
(2S,3S)-3-Hydroxy-2-methylbutanoyl-CoA <=> 2-Methylbut-2-enoyl-CoA. (2S,3S)-3-Hydroxy-2-methylbutanoyl-CoA <=> 2-Methylbut-2-enoyl-CoA + H2O (R04204, EC 4.2.1.17). Catalysed by enoyl-CoA hydratase: NONO_c12170, NONO_c19740, NONO_c40380, NONO_c52940; 3-hydroxyacyl-CoA dehydrogenase / enoyl-CoA hydratase / 3-hydroxybutyryl-CoA epimerase: NONO_c02870, NONO_c43850.
2-Methylbut-2-enoyl-CoA <=> (S)-2-Methylbutanoyl-CoA. (S)-2-Methylbutanoyl-CoA + Acceptor <=> 2-Methylbut-2-enoyl-CoA + Reduced acceptor (R03172, EC 1.3.8.5, 1.3.8.7). Catalysed by acyl-CoA dehydrogenase: NONO_c04570, NONO_c16700, NONO_c27320, fadE, NONO_c32110, NONO_c39370, NONO_c40810, NONO_c42530, NONO_c43060, NONO_c43110, NONO_c44280, NONO_c48350, NONO_c71940; short-chain 2-methylacyl-CoA dehydrogenase: NONO_c68550.
4-Hydroxyphenylethanol <=> 4-Hydroxyphenylacetaldehyde. 4-Hydroxyphenylethanol + NAD+ <=> 4-Hydroxyphenylacetaldehyde + NADH + H+ (R04304, EC 1.1.1.90). Catalysed by aryl-alcohol dehydrogenase: NONO_c38240, NONO_c46470.
O-1-Alk-1-enyl-2-acyl-sn-glycero-3-phosphoethanolamine <=> 1-Alkenyl-2-acylglycerol. O-1-Alk-1-enyl-2-acyl-sn-glycero-3-phosphoethanolamine + H2O <=> 1-Alkenyl-2-acylglycerol + Ethanolamine phosphate (R07381, EC 3.1.4.3). Catalysed by phospholipase C: plcD.
Cortolone <=> Tetrahydrocortisone. Cortolone + NAD+ <=> Tetrahydrocortisone + NADH + H+ (R04831, EC 1.1.1.53). Catalysed by 3alpha(or 20beta)-hydroxysteroid dehydrogenase: fabG5 (NONO_c26260), NONO_c48960, fabG2 (NONO_c58990), fabG3 (NONO_c59020).
Cortol <=> Urocortisol. Cortol + NAD+ <=> Urocortisol + NADH + H+ (R04834, EC 1.1.1.53). Catalysed by 3alpha(or 20beta)-hydroxysteroid dehydrogenase: fabG5, NONO_c48960, fabG2, fabG3.
Pregnanediol <=> Pregnanolone. Pregnanediol + NAD+ <=> Pregnanolone + NADH + H+ (R04847, EC 1.1.1.53). Catalysed by 3alpha(or 20beta)-hydroxysteroid dehydrogenase: fabG5, NONO_c48960, fabG2, fabG3.
3-(3-Hydroxyphenyl)propanoic acid <=> 3-(2,3-Dihydroxyphenyl)propanoate. 3-(3-Hydroxyphenyl)propanoic acid + Oxygen + NADH + H+ <=> 3-(2,3-Dihydroxyphenyl)propanoate + H2O + NAD+ (R06786, EC 1.14.13.127). Catalysed by 3-(3-hydroxy-phenyl)propionate hydroxylase: NONO_c37030, NONO_c50130.
Phenylpropanoate <=> cis-3-(Carboxy-ethyl)-3,5-cyclo-hexadiene-1,2-diol. Phenylpropanoate + Oxygen + NADH + H+ <=> cis-3-(Carboxy-ethyl)-3,5-cyclo-hexadiene-1,2-diol + NAD+ (R06782, EC 1.14.12.19). Catalysed by 3-phenylpropionate/trans-cinnamate dioxygenase ferredoxin reductase component: NONO_c29040, NONO_c33120, NONO_c46210, NONO_c50110, NONO_c61150; 3-phenylpropionate/trans-cinnamate dioxygenase subunit alpha: NONO_c29020; 3-phenylpropionate/trans-cinnamate dioxygenase ferredoxin component: NONO_c29030.
cis-3-(Carboxy-ethyl)-3,5-cyclo-hexadiene-1,2-diol <=> 3-(2,3-Dihydroxyphenyl)propanoate. cis-3-(Carboxy-ethyl)-3,5-cyclo-hexadiene-1,2-diol + NAD+ <=> 3-(2,3-Dihydroxyphenyl)propanoate + NADH + H+ (R06784, EC 1.3.1.87). Catalysed by 2,3-dihydroxy-2,3-dihydrophenylpropionate dehydrogenase: NONO_c29070.
5-Hydroxyindoleacetaldehyde <=> 5-Hydroxyindoleacetate. 5-Hydroxyindoleacetaldehyde + NAD+ + H2O <=> 5-Hydroxyindoleacetate + H+ + NADH (R04903, EC 1.2.1.3). Catalysed by aldehyde dehydrogenase (NAD+): NONO_c20240, NONO_c27020, gbsA, NONO_c27870, dhaS3, NONO_c28270, NONO_c28580, NONO_c29940, NONO_c33090, NONO_c42100, NONO_c42850, NONO_c50720, NONO_c50740, NONO_c61390, NONO_c61610.
5-Hydroxykynurenamine <=> 4,6-Dihydroxyquinoline. 5-Hydroxykynurenamine + H2O + Oxygen <=> 4,6-Dihydroxyquinoline + Ammonia + Hydrogen peroxide + H2O (R04908, EC 1.4.3.4). Catalysed by monoamine oxidase: NONO_c42320, NONO_c42340.
L-Selenocysteine <=> L-Selenocystathionine. O-Phosphorylhomoserine + L-Selenocysteine <=> L-Selenocystathionine + Orthophosphate (R04944, EC 2.5.1.48). Catalysed by cystathionine gamma-synthase: metB.
Selenohomocysteine <=> L-Selenomethionine. Selenohomocysteine + 5-Methyltetrahydropteroyltri-L-glutamate <=> L-Selenomethionine + Tetrahydropteroyltri-L-glutamate (R09365, EC 2.1.1.13, 2.1.1.14). Catalysed by 5-methyltetrahydrofolate--homocysteine methyltransferase: metH; 5-methyltetrahydropteroyltriglutamate--homocysteine methyltransferase: metE1, metE2.
L-Selenomethionine <=> Selenomethionyl-tRNA(Met). ATP + L-Selenomethionine + tRNA(Met) <=> AMP + Diphosphate + Selenomethionyl-tRNA(Met) (R04773, EC 6.1.1.10). Catalysed by methionyl-tRNA synthetase: metG (NONO_c66640).
L-Selenocysteine <=> L-Selenocystathionine. O-Succinyl-L-homoserine + L-Selenocysteine <=> L-Selenocystathionine + Succinate (R04946, EC 2.5.1.48). Catalysed by cystathionine gamma-synthase: metB.
trans-3-Chloroacrylic acid <=> trans-3-Chloroallyl aldehyde. trans-3-Chloroallyl aldehyde + H2O <=> trans-3-Chloroacrylic acid + 2 H+ (R05237, EC 1.2.1.3). Catalysed by aldehyde dehydrogenase (NAD+): NONO_c20240, NONO_c27020, gbsA, NONO_c27870, dhaS3, NONO_c28270, NONO_c28580, NONO_c29940, NONO_c33090, NONO_c42100, NONO_c42850, NONO_c50720, NONO_c50740, NONO_c61390, NONO_c61610.
trans-3-Chloroallyl aldehyde <=> trans-3-Chloro-2-propene-1-ol. trans-3-Chloro-2-propene-1-ol + NAD+ <=> trans-3-Chloroallyl aldehyde + NADH + H+ (R05233, EC 1.1.1.1). Catalysed by S-(hydroxymethyl)glutathione dehydrogenase / alcohol dehydrogenase: NONO_c18250, NONO_c61490; alcohol dehydrogenase, propanol-preferring: NONO_c14340, NONO_c20190, NONO_c31650.
trans-3-Chloro-2-propene-1-ol <=> trans-1,3-Dichloropropene. trans-1,3-Dichloropropene + H2O <=> trans-3-Chloro-2-propene-1-ol + Hydrochloric acid (R05367, EC 3.8.1.5). Catalysed by haloalkane dehalogenase: dhmA1 (NONO_c01140), dhmA2 (NONO_c48280), NONO_c72790.
cis-3-Chloroacrylic acid <=> cis-3-Chloroallyl aldehyde. cis-3-Chloroallyl aldehyde + H2O <=> cis-3-Chloroacrylic acid + 2 H+ (R05238, EC 1.2.1.3). Catalysed by aldehyde dehydrogenase (NAD+): NONO_c20240, NONO_c27020, gbsA, NONO_c27870, dhaS3, NONO_c28270, NONO_c28580, NONO_c29940, NONO_c33090, NONO_c42100, NONO_c42850, NONO_c50720, NONO_c50740, NONO_c61390, NONO_c61610.
cis-3-Chloroallyl aldehyde <=> cis-3-Chloro-2-propene-1-ol. cis-3-Chloro-2-propene-1-ol + NAD+ <=> cis-3-Chloroallyl aldehyde + NADH + H+ (R05234, EC 1.1.1.1). Catalysed by S-(hydroxymethyl)glutathione dehydrogenase / alcohol dehydrogenase: NONO_c18250, NONO_c61490; alcohol dehydrogenase, propanol-preferring: NONO_c14340, NONO_c20190, NONO_c31650.
cis-3-Chloro-2-propene-1-ol <=> cis-1,3-Dichloropropene. cis-1,3-Dichloropropene + H2O <=> cis-3-Chloro-2-propene-1-ol + Hydrochloric acid (R05368, EC 3.8.1.5). Catalysed by haloalkane dehalogenase: dhmA1, dhmA2, NONO_c72790.
Chloroacetic acid <=> Chloroacetaldehyde. Chloroacetaldehyde + NAD+ + H2O <=> Chloroacetic acid + NADH + H+ (R05286, EC 1.2.1.3). Catalysed by aldehyde dehydrogenase (NAD+): NONO_c20240, NONO_c27020, gbsA, NONO_c27870, dhaS3, NONO_c28270, NONO_c28580, NONO_c29940, NONO_c33090, NONO_c42100, NONO_c42850, NONO_c50720, NONO_c50740, NONO_c61390, NONO_c61610.
2-Chloroethanol <=> 1,2-Dichloroethane. 1,2-Dichloroethane + H2O <=> 2-Chloroethanol + Hydrochloric acid (R05284, EC 3.8.1.5). Catalysed by haloalkane dehalogenase: dhmA1, dhmA2, NONO_c72790.
Chloroacetic acid <=> Glycolate. Chloroacetic acid + H2O <=> Glycolate + Hydrochloric acid (R05287, EC 3.8.1.2, 3.8.1.3). Catalysed by 2-haloacid dehalogenase: NONO_c71970; haloacetate dehalogenase: NONO_c41970.
Adipyl-CoA <=> 5-Carboxy-2-pentenoyl-CoA. Adipyl-CoA + FAD <=> 5-Carboxy-2-pentenoyl-CoA + FADH2 (R06943, EC 1.3.99.-). Catalysed by acyl-CoA dehydrogenase: NONO_c27620, mmgC1 (NONO_c28460), NONO_c33510.
cis-2-Chloro-4-carboxymethylenebut-2-en-1,4-olide <=> 2-Chloromaleylacetate. cis-2-Chloro-4-carboxymethylenebut-2-en-1,4-olide + H2O <=> 2-Chloromaleylacetate (R05511, EC 3.1.1.45). Catalysed by carboxymethylenebutenolidase: NONO_c01900, NONO_c10740, NONO_c12770.
4-Chlorocatechol <=> 5-Chloro-2-hydroxymuconic semialdehyde. 4-Chlorocatechol + Oxygen <=> 5-Chloro-2-hydroxymuconic semialdehyde (R05406, EC 1.13.11.2). Catalysed by catechol 2,3-dioxygenase: NONO_c50160; catechol 2,3-dioxygenase: NONO_c44050.
Biuret <=> Urea-1-carboxylate. Biuret + H2O <=> Urea-1-carboxylate + Ammonia (R05563, EC 3.5.1.84). Catalysed by biuret amidohydrolase: NONO_c33270.
Cobalt-precorrin 3 <=> Cobalt-precorrin 4. Cobalt-precorrin 3 + S-Adenosyl-L-methionine <=> Cobalt-precorrin 4 + S-Adenosyl-L-homocysteine (R05809, EC 2.1.1.131). Catalysed by precorrin-2 C20-methyltransferase / precorrin-3B C17-methyltransferase: cobIJ.
(R,R)-Tartaric acid <=> 2-Hydroxy-3-oxosuccinate. (R,R)-Tartaric acid + NAD+ <=> 2-Hydroxy-3-oxosuccinate + NADH + H+ (R06180, EC 1.1.1.93). Catalysed by tartrate dehydrogenase/decarboxylase / D-malate dehydrogenase: NONO_c54820.
4'-Hydroxyacetophenone <=> 4-Hydroxyphenyl acetate. 4'-Hydroxyacetophenone + NADPH + H+ + Oxygen <=> 4-Hydroxyphenyl acetate + NADP+ + H2O (R06892, EC 1.14.13.84). Catalysed by 4-hydroxyacetophenone monooxygenase: NONO_c26450, NONO_c26620, NONO_c26820, NONO_c27210.
4-Fluoromuconolactone <=> 2-Maleylacetate. 4-Fluoromuconolactone + H2O <=> 2-Maleylacetate + Hydrofluoric acid (R08121, EC 3.1.1.45). Catalysed by carboxymethylenebutenolidase: NONO_c01900, NONO_c10740, NONO_c12770.
7,9,12-Decaketide intermediate 4 <=> 7,9,12-Decaketide intermediate 5. 7,9,12-Decaketide intermediate 4 + NADPH + H+ <=> 7,9,12-Decaketide intermediate 5 + NADP+ (R09264, EC 1.1.1.-). Catalysed by ketoreductase: NONO_c10780.
Linamarin <=> Acetone cyanohydrin. Linamarin + H2O <=> Acetone cyanohydrin + beta-D-Glucose (R10040, EC 3.2.1.21). Catalysed by beta-glucosidase: NONO_c29350; beta-glucosidase: NONO_c37330, NONO_c40480, NONO_c40540, NONO_c47140.
(S)-2-Aminobutanoate <=> 2-Oxobutanoate. (S)-2-Aminobutanoate + 2-Oxoglutarate <=> 2-Oxobutanoate + L-Glutamate (R10991, EC 2.6.1.42). Catalysed by branched-chain amino acid aminotransferase: NONO_c22830.
(S)-2-Aminobutanoate <=> gamma-L-Glutamyl-L-2-aminobutyrate. ATP + L-Glutamate + (S)-2-Aminobutanoate <=> ADP + Orthophosphate + gamma-L-Glutamyl-L-2-aminobutyrate (R10993, EC 6.3.2.2). Catalysed by glutamate---cysteine ligase: egtA.
Triacylated phosphatidyl-myo-inositol tetramannoside <=> Triacylated phosphatidyl-myo-inositol pentamannoside. beta-D-Mannosylphosphodecaprenol + Triacylated phosphatidyl-myo-inositol tetramannoside <=> Decaprenol phosphate + Triacylated phosphatidyl-myo-inositol pentamannoside (R11997, EC 2.4.1.-). Catalysed by alpha-1,2-mannosyltransferase: NONO_c64710.
Bilirubin <=> Biliverdin. Bilirubin + Oxidised coenzyme F420-(gamma-Glu)n <=> Biliverdin + Reduced coenzyme F420-(gamma-Glu)n (R12481, EC 1.3.98.-). Catalysed by F420H(2)-dependent biliverdin reductase: NONO_c34200.
Daidzin <=> Daidzein. Daidzin + H2O <=> Daidzein + beta-D-Glucose (R13051, EC 3.2.1.21). Catalysed by beta-glucosidase: NONO_c29350; beta-glucosidase: NONO_c37330, NONO_c40480, NONO_c40540, NONO_c47140.
1,3,4,6-Tetrachloro-1,4-cyclohexadiene + H2O <=> 2,4,5-Trichloro-2,5-cyclohexadiene-1-ol + Hydrochloric acid (R05369, EC 3.8.1.5). Catalysed by haloalkane dehalogenase: dhmA1, dhmA2, NONO_c72790.
2,4,5-Trichloro-2,5-cyclohexadiene-1-ol + H2O <=> 2,5-Dichloro-2,5-cyclohexadiene-1,4-diol + Hydrochloric acid (R05370, EC 3.8.1.5). Catalysed by haloalkane dehalogenase: dhmA1, dhmA2, NONO_c72790.

## Other genes on the map
NONO_c32030: putative fatty acid desaturase [K00507; EC 1.14.19.1]
NONO_c05340: SnoaL-like domain-containing protein [K01822; EC 5.3.3.1]
NONO_c18580: SnoaL-like domain-containing protein [K01822; EC 5.3.3.1]
NONO_c36120: putative steroid delta-isomerase [K01822; EC 5.3.3.1]
ksdI (NONO_c59430): putative steroid delta-isomerase KsdI [K01822; EC 5.3.3.1]
atpB1 (NONO_c12530): ATP synthase subunit a [K02108]
atpB2 (NONO_c67430): ATP synthase subunit a [K02108]
atpF1 (NONO_c12550): ATP synthase subunit b [K02109]
NONO_c67400: putative ATP synthase subunit b [K02109]
atpF2 (NONO_c67410): ATP synthase subunit b [K02109]
NONO_c12540: ATP synthase, F0 subunit c [K02110]
atpE (NONO_c67420): ATP synthase subunit c [K02110]
atpA (NONO_c12570): ATP synthase subunit alpha [K02111; EC 7.1.2.2, 7.2.2.1]
atpD (NONO_c12590): ATP synthase subunit beta [K02112; EC 7.1.2.2, 7.2.2.1]
atpH (NONO_c12560): ATP synthase subunit delta [K02113]
atpC (NONO_c12600): ATP synthase epsilon chain [K02114]
atpG (NONO_c12580): ATP synthase gamma chain [K02115]
ctaD1 (NONO_c19690): cytochrome c oxidase subunit alpha [K02274; EC 7.1.1.9]
ctaD2 (NONO_c35500): cytochrome c oxidase subunit 1 [K02274; EC 7.1.1.9]
ctaC (NONO_c23000): putative cytochrome c oxidase subunit 2 [K02275; EC 7.1.1.9]
ctaE (NONO_c23240): putative cytochrome c oxidase subunit 3 [K02276; EC 7.1.1.9]
penA (NONO_c23620): penicillin-binding protein 2 [K03587; EC 3.4.16.4]
NONO_c19840: NADH dehydrogenase [K03885; EC 1.6.5.9]
NONO_c25730: NADH dehydrogenase, FAD-containing subunit [K03885; EC 1.6.5.9]
NONO_c28870: NADH dehydrogenase-like protein [K03885; EC 1.6.5.9]
NONO_c32570: putative NADH dehydrogenase [K03885; EC 1.6.5.9]
NONO_c47250: putative oxidoreductase [K03885; EC 1.6.5.9]
NONO_c70140: NADH dehydrogenase-like protein [K03885; EC 1.6.5.9]
NONO_c71430: putative oxidoreductase [K03885; EC 1.6.5.9]
qcrC (NONO_c23250): ubiquinol-cytochrome c reductase cytochrome c subunit [K03889; EC 7.1.1.8]
qcrA (NONO_c23260): ubiquinol-cytochrome c reductase iron-sulfur subunit [K03890; EC 7.1.1.8]
qcrB1 (NONO_c02320): ubiquinol-cytochrome c reductase cytochrome b subunit [K03891; EC 7.1.1.8]
qcrB2 (NONO_c23270): ubiquinol-cytochrome c reductase cytochrome b subunit [K03891; EC 7.1.1.8]
NONO_c00400: putative penicillin-binding protein PbpA [K05364]
NONO_c11070: putative D-alanyl-D-alanine carboxypeptidase [K07258; EC 3.4.16.4]
NONO_c04150: putative D-alanyl-D-alanine carboxypeptidase [K07259; EC 3.4.16.4, 3.4.21.-]
NONO_c33720: putative D-alanyl-D-alanine carboxypeptidase [K07260; EC 3.4.17.14]
NONO_c01570: putative arabinofuranosyltransferase AftA [K13686; EC 2.4.2.46]
NONO_c01420: putative arabinofuranosyltransferase AftB [K13687; EC 2.4.2.-]
NONO_c35490: fatty acid desaturase [K22769; EC 1.14.19.-]
NONO_c61790: fatty acid desaturase [K22769; EC 1.14.19.-]
NONO_c63050: fatty acid desaturase [K22769; EC 1.14.19.-]
NONO_c63060: fatty acid desaturase [K22769; EC 1.14.19.-]
NONO_c61800: putative oxidoreductase [K22770]
NONO_c63040: oxidoreductase [K22770]
ctaF (NONO_c23010): putative cytochrome c oxidase polypeptide 4 [K27109; EC 7.1.1.9]

## Modules complete in this genome
Valine/isoleucine biosynthesis, pyruvate => valine / 2-oxobutanoate => isoleucine (M00019)
Serine biosynthesis, glycerate-3P => serine (M00020)
GABA (gamma-Aminobutyrate) shunt (M00027)
C10-C20 isoprenoid biosynthesis, bacteria (M00364)
C10-C20 isoprenoid biosynthesis, archaea (M00365)
Histidine biosynthesis, PRPP => histidine (M00026)
Ornithine biosynthesis, glutamate => ornithine (M00028)
Methionine degradation (M00035)
De novo purine biosynthesis, PRPP + glutamine => IMP (M00048)
Adenine ribonucleotide biosynthesis, IMP => ADP,ATP (M00049)
Guanine ribonucleotide biosynthesis, IMP => GDP,GTP (M00050)
Pyrimidine ribonucleotide biosynthesis, UMP => UDP/UTP,CDP/CTP (M00052)
Ectoine biosynthesis, aspartate => ectoine (M00033)
Deoxyribonucleotide biosynthesis, ADP/GDP/CDP/UDP => dATP/dGTP/dCTP/dUTP (M00053)
beta-Oxidation, acyl-CoA synthesis (M00086)
Succinate dehydrogenase, prokaryotes (M00149)
Citrate cycle, first carbon oxidation, oxaloacetate => 2-oxoglutarate (M00010)
Citrate cycle, second carbon oxidation, 2-oxoglutarate => oxaloacetate (M00011)
Glyoxylate cycle (M00012)
Glycolysis, core module involving three-carbon compounds (M00002)
Gluconeogenesis, oxaloacetate => fructose-6P (M00003)
Pentose phosphate pathway (Pentose phosphate cycle) (M00004)
PRPP biosynthesis, ribose-5P => PRPP (M00005)
Pentose phosphate pathway, oxidative phase, glucose-6P => ribulose-5P (M00006)
Glycolysis (Embden-Meyerhof pathway), glucose => pyruvate (M00001)
NAD biosynthesis, aspartate => quinolinate => NAD (M00115)
Pantothenate biosynthesis, valine/L-aspartate => pantothenate (M00119)
Pentose phosphate pathway, non-oxidative phase, fructose-6P => ribose-5P (M00007)
Citrate cycle (TCA cycle, Krebs cycle) (M00009)
Proline biosynthesis, glutamate => proline (M00015)
Lysine biosynthesis, succinyl-DAP pathway, aspartate => lysine (M00016)
Threonine biosynthesis, aspartate => homoserine => threonine (M00018)
Coenzyme A biosynthesis, pantothenate => CoA (M00120)
Biotin biosynthesis, pimeloyl-ACP/CoA => biotin (M00123)
C5 isoprenoid biosynthesis, non-mevalonate pathway (M00096)
Lycopene biosynthesis, geranylgeranyl-PP => lycopene (M00097)
Acylglycerol degradation (M00098)
Propanoyl-CoA metabolism, propanoyl-CoA => succinyl-CoA (M00741)
Assimilatory sulfate reduction, sulfate => H2S (M00176)
Type II polyketide backbone biosynthesis, acyl-CoA + malonyl-CoA => polyketide (M00778)
Trans-cinnamate degradation, trans-cinnamate => acetyl-CoA (M00545)
Cytochrome bc1 complex respiratory unit (M00151)
Cytochrome c oxidase, prokaryotes (M00155)
UDP-Glc biosynthesis, Glc => UDP-Glc (M00549)
Glycine cleavage system (M00621)
UDP-Gal biosynthesis, Gal => UDP-Gal (M00554)
Dissimilatory nitrate reduction, nitrate => ammonia (M00530)
Isoleucine biosynthesis, threonine => 2-oxobutanoate => isoleucine (M00570)
F-type ATPase, prokaryotes and chloroplasts (M00157)
Phosphate acetyltransferase-acetate kinase pathway, acetyl-CoA => acetate (M00579)
Leucine biosynthesis, 2-oxoisovalerate => 2-oxoisocaproate (M00432)
Fatty acid biosynthesis, initiation (M00082)
Fatty acid biosynthesis, elongation (M00083)
CAM (Crassulacean acid metabolism), dark (M00168)
Pyruvate oxidation, pyruvate => acetyl-CoA (M00307)
beta-Oxidation (M00087)
Phosphatidylethanolamine (PE) biosynthesis, PA => PS => PE (M00093)
Reductive pentose phosphate cycle (Calvin cycle) (M00165)
Arginine biosynthesis, ornithine => arginine (M00844)
Siroheme biosynthesis, glutamyl-tRNA => siroheme (M00846)
dTDP-L-Rha biosynthesis, Glc-1P => dTDP-L-Rha (M00793)
Glycogen biosynthesis, glucose-1P => glycogen/starch (M00854)
Lipoic acid biosynthesis, plants and bacteria, octanoyl-ACP => dihydrolipoyl-E2/H (M00881)
Pyrimidine deoxyribonucleotide biosynthesis, UDP => dTTP (M00938)
Proline degradation, proline => glutamate (M00970)
Heme biosynthesis, bacteria, glutamyl-tRNA => coproporphyrin III => heme (M00926)
UDP-GlcNAc biosynthesis, prokaryotes, Fru-6P => UDP-GlcNAc (M00909)
Pyridoxal phosphate biosynthesis, R5P + glyceraldehyde-3P + glutamine => pyridoxal-P (M00916)
UDP-MurNAc biosynthesis, Fru-6P => UDP-MurNAc (M00995)
Galactofuranan biosynthesis, decaprenyl phosphate + UDP-GlcNAc (+ dTDP-Rha/UDP-Galf) => GL-5 (M00888)
Mycolic acid biosynthesis, meromycolic acid + alpha-carboxyacyl-CoA + trehalose => TMM => TDM/mAGP/GMM (M00887)
UDP-Galf biosynthesis, UDP-Glc => UDP-Galf (M01004)
Meromycolic acid biosynthesis, initiation and elongation FAS II (KasA) (M00885)
Methylcitrate cycle (M00982)
GDP-Man biosynthesis, Fru-6P => GDP-Man (M01000)

## Related pathways
Glycolysis / Gluconeogenesis; Citrate cycle (TCA cycle); Pentose phosphate pathway; Pentose and glucuronate interconversions; Fructose and mannose metabolism; Galactose metabolism; Ascorbate and aldarate metabolism; Fatty acid biosynthesis; Fatty acid degradation; Steroid biosynthesis; Secondary bile acid biosynthesis; Ubiquinone and other terpenoid-quinone biosynthesis; Oxidative phosphorylation; Arginine biosynthesis; Purine metabolism; Pyrimidine metabolism; Alanine, aspartate and glutamate metabolism; Tetracycline biosynthesis; Glycine, serine and threonine metabolism; Monobactam biosynthesis; Cysteine and methionine metabolism; Valine, leucine and isoleucine degradation; Valine, leucine and isoleucine biosynthesis; Lysine biosynthesis; Lysine degradation; Arginine and proline metabolism; Carbapenem biosynthesis; Histidine metabolism; Tyrosine metabolism; Phenylalanine metabolism; Chlorocyclohexane and chlorobenzene degradation; Benzoate degradation; Fluorobenzoate degradation; Tryptophan metabolism; Phenylalanine, tyrosine and tryptophan biosynthesis; Novobiocin biosynthesis; Phenazine biosynthesis; beta-Alanine metabolism; Taurine and hypotaurine metabolism; Selenocompound metabolism; Cyanoamino acid metabolism; D-Amino acid metabolism; Glutathione metabolism; Starch and sucrose metabolism; Other types of O-glycan biosynthesis; Mannose type O-glycan biosynthesis; Amino sugar and nucleotide sugar metabolism; Streptomycin biosynthesis; Polyketide sugar unit biosynthesis; Acarbose and validamycin biosynthesis; O-Antigen nucleotide sugar biosynthesis; O-Antigen repeat unit biosynthesis; Exopolysaccharide biosynthesis; Peptidoglycan biosynthesis; Teichoic acid biosynthesis; Glycerolipid metabolism; Inositol phosphate metabolism; Glycerophospholipid metabolism; Ether lipid metabolism; alpha-Linolenic acid metabolism; Sphingolipid metabolism; Pyruvate metabolism; Dioxin degradation; Xylene degradation; Toluene degradation; Chloroalkane and chloroalkene degradation; Naphthalene degradation; Aminobenzoate degradation; Glyoxylate and dicarboxylate metabolism; Propanoate metabolism; Styrene degradation; Butanoate metabolism; C5-Branched dibasic acid metabolism; One carbon pool by folate; Methane metabolism; Carbon fixation by Calvin cycle; Other carbon fixation pathways; Thiamine metabolism; Riboflavin metabolism; Vitamin B6 metabolism; Nicotinate and nicotinamide metabolism; Pantothenate and CoA biosynthesis; Biotin metabolism; Lipoic acid metabolism; Folate biosynthesis; Atrazine degradation; Porphyrin metabolism; Terpenoid backbone biosynthesis; Limonene degradation; Carotenoid biosynthesis; Pinene, camphor and geraniol degradation; Sesquiterpenoid and triterpenoid biosynthesis; Nitrogen metabolism; Sulfur metabolism; Caprolactam degradation; Degradation of flavonoids; Steroid degradation; Biosynthesis of various plant secondary metabolites; Biosynthesis of unsaturated fatty acids; Biosynthesis of siderophore group nonribosomal peptides; Biosynthesis of type II polyketide backbone; Biosynthesis of type II polyketide products; Biosynthesis of enediyne antibiotics
